# Biosynthesis of secondary metabolites - Vibrio mediterranei (part 3 of 3)
KEGG pathway vsh01110
Organism: Vibrio mediterranei (Prokaryotes > Bacteria > other Gammaproteobacteria > Vibrio)
Derived from the reference map by orthology, which does not show that the pathway is active here.

[Further reactions]
- Phosphatidylserine <=> Phosphatidylethanolamine. Phosphatidylserine <=> Phosphatidylethanolamine + CO2 (R02055, EC 4.1.1.65). Catalysed by phosphatidylserine decarboxylase: BSZ05_07735.
- Phosphatidate <=> CDP-diacylglycerol. CTP + Phosphatidate <=> Diphosphate + CDP-diacylglycerol (R01799, EC 2.7.7.41). Catalysed by phosphatidate cytidylyltransferase: BSZ05_02830.
- Phosphatidate <=> 1-Acyl-sn-glycerol 3-phosphate. Phosphatidate + CoA <=> 1-Acyl-sn-glycerol 3-phosphate + Acyl-CoA (R02241, EC 2.3.1.51). Catalysed by 1-acyl-sn-glycerol-3-phosphate acyltransferase: BSZ05_08330.
- 1,2-Diacyl-sn-glycerol <=> Phosphatidate. ATP + 1,2-Diacyl-sn-glycerol <=> ADP + Phosphatidate (R02240, EC 2.7.1.107). Catalysed by diacylglycerol kinase (ATP): BSZ05_11455.
- Phosphatidylcholine <=> (9Z,12Z,15Z)-Octadecatrienoic acid. Phosphatidylcholine + H2O <=> 1-Acyl-sn-glycero-3-phosphocholine + (9Z,12Z,15Z)-Octadecatrienoic acid (R07859, EC 3.1.1.4). Catalysed by phospholipase A1/A2: BSZ05_17280.
- Phosphatidylcholine <=> (9Z,12Z,15Z)-Octadecatrienoic acid. Phosphatidylcholine + H2O <=> 2-Acyl-sn-glycero-3-phosphocholine + (9Z,12Z,15Z)-Octadecatrienoic acid (R07860, EC 3.1.1.32). Catalysed by phospholipase A1/A2: BSZ05_17280.
- ADP <=> ATP. ATP + NDP <=> ADP + Nucleoside triphosphate (R00331, EC 2.7.4.6). Catalysed by nucleoside-diphosphate kinase: BSZ05_03145.
- L-Glutamate 5-semialdehyde <=> L-Glutamyl 5-phosphate. L-Glutamate 5-semialdehyde + Orthophosphate + NADP+ <=> L-Glutamyl 5-phosphate + NADPH + H+ (R03313, EC 1.2.1.41). Catalysed by glutamate-5-semialdehyde dehydrogenase: BSZ05_02320.
- N-Acetyl-L-glutamate 5-semialdehyde <=> N-Acetyl-L-glutamate 5-phosphate. N-Acetyl-L-glutamate 5-semialdehyde + Orthophosphate + NADP+ <=> N-Acetyl-L-glutamate 5-phosphate + NADPH + H+ (R03443, EC 1.2.1.38). Catalysed by N-acetyl-gamma-glutamyl-phosphate reductase: BSZ05_04905.
- sn-Glycerol 3-phosphate <=> Glycerone phosphate. sn-Glycerol 3-phosphate + NAD+ <=> Glycerone phosphate + NADH + H+ (R00842, EC 1.1.1.94). Catalysed by glycerol-3-phosphate dehydrogenase (NAD(P)+): BSZ05_07650.
- sn-Glycerol 3-phosphate <=> Glycerone phosphate. sn-Glycerol 3-phosphate + NADP+ <=> Glycerone phosphate + NADPH + H+ (R00844, EC 1.1.1.94). Catalysed by glycerol-3-phosphate dehydrogenase (NAD(P)+): BSZ05_07650.
- sn-Glycerol 3-phosphate <=> Glycerone phosphate. sn-Glycerol 3-phosphate + FAD <=> Glycerone phosphate + FADH2 (R00848, EC 1.1.5.3). Catalysed by glycerol-3-phosphate dehydrogenase: BSZ05_13045, BSZ05_21025.
- sn-Glycerol 3-phosphate <=> 1-Acyl-sn-glycerol 3-phosphate. sn-Glycerol 3-phosphate + Acyl-CoA <=> 1-Acyl-sn-glycerol 3-phosphate + CoA (R00851, EC 2.3.1.15). Catalysed by glycerol-3-phosphate O-acyltransferase: BSZ05_05630.
- sn-Glycerol 3-phosphate <=> 1-Acyl-sn-glycerol 3-phosphate. Acyl phosphate + sn-Glycerol 3-phosphate <=> 1-Acyl-sn-glycerol 3-phosphate + Orthophosphate (R12241, EC 2.3.1.275). Catalysed by acyl phosphate:glycerol-3-phosphate acyltransferase: BSZ05_08865.
- D-Ribulose 5-phosphate <=> D-Xylulose 5-phosphate (R01529, EC 5.1.3.1). Catalysed by ribulose-phosphate 3-epimerase: BSZ05_03970, BSZ05_04820.
- 2-Polyprenyl-6-methoxyphenol <=> 2-Polyprenyl-6-methoxy-1,4-benzoquinone. 2-Polyprenyl-6-methoxyphenol + Oxygen <=> 2-Polyprenyl-6-methoxy-1,4-benzoquinone + H2O (R08773, EC 1.14.13.-). Catalysed by 2-octaprenyl-6-methoxyphenol hydroxylase: BSZ05_08595.
- 2-Polyprenyl-6-methoxy-1,4-benzoquinone <=> 2-Polyprenyl-3-methyl-6-methoxy-1,4-benzoquinone. 2-Polyprenyl-6-methoxy-1,4-benzoquinone + S-Adenosyl-L-methionine <=> 2-Polyprenyl-3-methyl-6-methoxy-1,4-benzoquinone + S-Adenosyl-L-homocysteine (R08774). Catalysed by demethylmenaquinone methyltransferase / 2-methoxy-6-polyprenyl-1,4-benzoquinol methylase: BSZ05_06935.
- 2-Polyprenyl-3-methyl-6-methoxy-1,4-benzoquinone <=> 2-Polyprenyl-3-methyl-5-hydroxy-6-methoxy-1,4-benzoquinone. 2-Polyprenyl-3-methyl-6-methoxy-1,4-benzoquinone + Reduced acceptor + Oxygen <=> 2-Polyprenyl-3-methyl-5-hydroxy-6-methoxy-1,4-benzoquinone + Acceptor + H2O (R08775, EC 1.14.13.-). Catalysed by 3-demethoxyubiquinol 3-hydroxylase: ubiF.
- D-Fructose 6-phosphate <=> D-Fructose 1,6-bisphosphate. ATP + D-Fructose 6-phosphate <=> ADP + D-Fructose 1,6-bisphosphate (R00756, EC 2.7.1.11). Catalysed by 6-phosphofructokinase 1: BSZ05_07580.
- D-Fructose 1,6-bisphosphate <=> Glycerone phosphate + D-Glyceraldehyde 3-phosphate (R01068, EC 4.1.2.13). Catalysed by fructose-bisphosphate aldolase, class II: BSZ05_08535, BSZ05_13635, BSZ05_18085, kbaY (BSZ05_23580).
- D-Glyceraldehyde 3-phosphate <=> Glycerone phosphate (R01015, EC 5.3.1.1). Catalysed by triosephosphate isomerase (TIM): BSZ05_07585.
- D-Glyceraldehyde 3-phosphate <=> 3-Phospho-D-glyceroyl phosphate. D-Glyceraldehyde 3-phosphate + Orthophosphate + NAD+ <=> 3-Phospho-D-glyceroyl phosphate + NADH + H+ (R01061, EC 1.2.1.12). Catalysed by glyceraldehyde 3-phosphate dehydrogenase (phosphorylating): BSZ05_11610, BSZ05_15605.
- D-Glyceraldehyde 3-phosphate + D-Fructose 6-phosphate <=> D-Erythrose 4-phosphate + D-Xylulose 5-phosphate. D-Fructose 6-phosphate + D-Glyceraldehyde 3-phosphate <=> D-Erythrose 4-phosphate + D-Xylulose 5-phosphate (R01067, EC 2.2.1.1). Catalysed by transketolase: BSZ05_08515, BSZ05_16340, BSZ05_20725.
- D-Glyceraldehyde 3-phosphate + Sedoheptulose 7-phosphate <=> D-Xylulose 5-phosphate + D-Ribose 5-phosphate. Sedoheptulose 7-phosphate + D-Glyceraldehyde 3-phosphate <=> D-Ribose 5-phosphate + D-Xylulose 5-phosphate (R01641, EC 2.2.1.1). Catalysed by transketolase: BSZ05_08515, BSZ05_16340, BSZ05_20725.
- D-Ribose 5-phosphate <=> 5-Phospho-alpha-D-ribose 1-diphosphate. ATP + D-Ribose 5-phosphate <=> AMP + 5-Phospho-alpha-D-ribose 1-diphosphate (R01049, EC 2.7.6.1). Catalysed by ribose-phosphate pyrophosphokinase: BSZ05_10685.
- D-Ribose 5-phosphate <=> D-Ribulose 5-phosphate (R01056, EC 5.3.1.6). Catalysed by ribose 5-phosphate isomerase A: BSZ05_08570; ribose 5-phosphate isomerase B: BSZ05_03965, BSZ05_16700.
- D-Glyceraldehyde 3-phosphate + Sedoheptulose 7-phosphate <=> D-Erythrose 4-phosphate + D-Fructose 6-phosphate. Sedoheptulose 7-phosphate + D-Glyceraldehyde 3-phosphate <=> D-Erythrose 4-phosphate + D-Fructose 6-phosphate (R08575, EC 2.2.1.2). Catalysed by transaldolase: BSZ05_20730.
- D-Fructose 6-phosphate <=> D-Fructose 1,6-bisphosphate. D-Fructose 1,6-bisphosphate + H2O <=> D-Fructose 6-phosphate + Orthophosphate (R00762, EC 3.1.3.11). Catalysed by fructose-1,6-bisphosphatase II: BSZ05_07610, BSZ05_16705; fructose-1,6-bisphosphatase I: BSZ05_08195.
- L-2-Aminoadipate <=> 2-Oxoadipate. L-2-Aminoadipate + 2-Oxoglutarate <=> 2-Oxoadipate + L-Glutamate (R01939, EC 2.6.1.39). Catalysed by 2-aminoadipate transaminase: BSZ05_13210.
- 2-Oxoadipate <=> Glutaryl-CoA. 2-Oxoadipate + CoA + NAD+ <=> Glutaryl-CoA + CO2 + NADH + H+ (R01933, EC 1.2.1.-). Catalysed by dihydrolipoyl dehydrogenase: BSZ05_04125, BSZ05_17780; 2-oxoglutarate dehydrogenase E2 component (dihydrolipoamide succinyltransferase): BSZ05_10300.
- Indole <=> L-Tryptophan. L-Serine + Indole <=> L-Tryptophan + H2O (R00674, EC 4.2.1.20). Catalysed by tryptophan synthase alpha chain: BSZ05_12595; tryptophan synthase beta chain: BSZ05_12600, BSZ05_20055.
- L-Arginine <=> L-Citrulline. L-Arginine + H2O <=> L-Citrulline + Ammonia (R00552, EC 3.5.3.6). Catalysed by arginine deiminase: BSZ05_08355, BSZ05_18615.
- L-Arginine <=> Agmatine. L-Arginine <=> Agmatine + CO2 (R00566, EC 4.1.1.19). Catalysed by arginine decarboxylase: BSZ05_19980.
- Agmatine <=> Putrescine. Agmatine + H2O <=> Putrescine + Urea (R01157, EC 3.5.3.11). Catalysed by agmatinase: BSZ05_08725, BSZ05_19975.
- Agmatine <=> N-Carbamoylputrescine. Agmatine + H2O <=> N-Carbamoylputrescine + Ammonia (R01416, EC 3.5.3.12). Catalysed by agmatine deiminase: BSZ05_19100.
- Prephenate <=> 3-(4-Hydroxyphenyl)pyruvate. Prephenate + NAD+ <=> 3-(4-Hydroxyphenyl)pyruvate + CO2 + NADH + H+ (R01728, EC 1.3.1.12). Catalysed by chorismate mutase / prephenate dehydrogenase: tyrA.
- Isocitrate <=> Oxalosuccinate. Isocitrate + NADP+ <=> Oxalosuccinate + NADPH + H+ (R01899, EC 1.1.1.42). Catalysed by isocitrate dehydrogenase: BSZ05_00890.
- Oxalosuccinate <=> 2-Oxoglutarate. Oxalosuccinate <=> 2-Oxoglutarate + CO2 (R00268, EC 1.1.1.42). Catalysed by isocitrate dehydrogenase: BSZ05_00890.
- (S)-Malate <=> Fumarate. (S)-Malate <=> Fumarate + H2O (R01082, EC 4.2.1.2). Catalysed by fumarate hydratase, class I: BSZ05_00080; fumarate hydratase E: BSZ05_16355.
- D-Glucose 1-phosphate <=> alpha-D-Glucose 6-phosphate (R00959, EC 5.4.2.2). Catalysed by phosphoglucomutase: BSZ05_09985.
- alpha-D-Glucose 6-phosphate <=> beta-D-Glucose 6-phosphate (R02739, EC 5.1.3.15, 5.3.1.9). Catalysed by glucose-6-phosphate 1-epimerase: BSZ05_11605; glucose-6-phosphate isomerase: BSZ05_04675; glucose-6-phosphate isomerase, archaeal: BSZ05_19890.
- beta-D-Glucose 6-phosphate <=> D-Glucono-1,5-lactone 6-phosphate. beta-D-Glucose 6-phosphate + NADP+ <=> D-Glucono-1,5-lactone 6-phosphate + NADPH + H+ (R02736, EC 1.1.1.363, 1.1.1.49). Catalysed by glucose-6-phosphate 1-dehydrogenase: BSZ05_16775.
- D-Glucono-1,5-lactone 6-phosphate <=> 6-Phospho-D-gluconate. D-Glucono-1,5-lactone 6-phosphate + H2O <=> 6-Phospho-D-gluconate (R02035, EC 3.1.1.31). Catalysed by 6-phosphogluconolactonase: BSZ05_10575, BSZ05_17140.
- 6-Phospho-D-gluconate <=> D-Ribulose 5-phosphate. 6-Phospho-D-gluconate + NADP+ <=> D-Ribulose 5-phosphate + CO2 + NADPH + H+ (R01528, EC 1.1.1.44). Catalysed by 6-phosphogluconate dehydrogenase: BSZ05_16770.
- 6-Phospho-D-gluconate <=> D-Ribulose 5-phosphate. 6-Phospho-D-gluconate + NAD+ <=> D-Ribulose 5-phosphate + CO2 + NADH + H+ (R10221, EC 1.1.1.343). Catalysed by 6-phosphogluconate dehydrogenase: BSZ05_16770.
- beta-D-Glucose 6-phosphate <=> D-Glucono-1,5-lactone 6-phosphate. beta-D-Glucose 6-phosphate + NAD+ <=> D-Glucono-1,5-lactone 6-phosphate + NADH + H+ (R10907, EC 1.1.1.363, 1.1.1.388). Catalysed by glucose-6-phosphate 1-dehydrogenase: BSZ05_16775; NAD+ dependent glucose-6-phosphate dehydrogenase: BSZ05_17150.
- alpha-D-Glucose 6-phosphate <=> beta-D-Fructose 6-phosphate (R02740, EC 5.3.1.9). Catalysed by glucose-6-phosphate isomerase: BSZ05_04675; glucose-6-phosphate isomerase, archaeal: BSZ05_19890.
- alpha-D-Glucose 6-phosphate <=> D-Fructose 6-phosphate (R13199, EC 5.3.1.9). Catalysed by glucose-6-phosphate isomerase: BSZ05_04675; glucose-6-phosphate isomerase, archaeal: BSZ05_19890.
- D-Glucose 1-phosphate <=> D-Glucose 6-phosphate (R08639, EC 5.4.2.2). Catalysed by phosphoglucomutase: BSZ05_09985.
- D-Gluconic acid <=> 6-Phospho-D-gluconate. ATP + D-Gluconic acid <=> ADP + 6-Phospho-D-gluconate (R01737, EC 2.7.1.12). Catalysed by gluconokinase: idnK (BSZ05_17550).
- D-Glucose 6-phosphate <=> D-Fructose 6-phosphate (R00771, EC 5.3.1.9). Catalysed by glucose-6-phosphate isomerase: BSZ05_04675; glucose-6-phosphate isomerase, archaeal: BSZ05_19890.
- 1D-myo-Inositol 3-phosphate <=> myo-Inositol. 1D-myo-Inositol 3-phosphate + H2O <=> myo-Inositol + Orthophosphate (R01187, EC 3.1.3.25). Catalysed by myo-inositol-1(or 4)-monophosphatase: BSZ05_03200.
- myo-Inositol <=> 2,4,6/3,5-Pentahydroxycyclohexanone. myo-Inositol + NAD+ <=> 2,4,6/3,5-Pentahydroxycyclohexanone + NADH + H+ (R01183, EC 1.1.1.18). Catalysed by myo-inositol 2-dehydrogenase / D-chiro-inositol 1-dehydrogenase: BSZ05_13655.
- Starch <=> D-Glucose 1-phosphate. Starch + Orthophosphate <=> Amylose + D-Glucose 1-phosphate (R02111, EC 2.4.1.1). Catalysed by glycogen phosphorylase: BSZ05_18405; 4-alpha-glucanotransferase: BSZ05_18410; pullulanase: BSZ05_23305.
- Starch <=> Maltose + Dextrin. Starch <=> Dextrin + Maltose (R02112, EC 3.2.1.1). Catalysed by alpha-amylase: BSZ05_20250, BSZ05_23015, BSZ05_23315.
- Maltodextrin <=> Maltose. Maltodextrin + H2O <=> Maltose (R11262, EC 3.2.1.1). Catalysed by alpha-amylase: BSZ05_20250, BSZ05_23015, BSZ05_23315.
- L-Homoserine <=> O-Succinyl-L-homoserine. Succinyl-CoA + L-Homoserine <=> CoA + O-Succinyl-L-homoserine (R01777, EC 2.3.1.46). Catalysed by homoserine O-succinyltransferase/O-acetyltransferase: BSZ05_16620.
- O-Succinyl-L-homoserine <=> Succinate + L-Cystathionine. O-Succinyl-L-homoserine + L-Cysteine <=> L-Cystathionine + Succinate (R03260, EC 2.5.1.48). Catalysed by cystathionine gamma-synthase: BSZ05_04935.
- Succinate <=> Succinyl-CoA. ATP + Succinate + CoA <=> ADP + Orthophosphate + Succinyl-CoA (R00405, EC 6.2.1.5). Catalysed by succinyl-CoA synthetase alpha subunit: BSZ05_10310; succinyl-CoA synthetase beta subunit: BSZ05_10305.
- Succinate <=> Fumarate. Quinone + Succinate <=> Hydroquinone + Fumarate (R02164, EC 1.3.5.1). Catalysed by succinate dehydrogenase flavoprotein subunit: BSZ05_10285; succinate dehydrogenase iron-sulfur subunit: BSZ05_10290; succinate dehydrogenase cytochrome b subunit: BSZ05_10275; succinate dehydrogenase membrane anchor subunit: BSZ05_10280; succinate dehydrogenase flavoprotein subunit: BSZ05_07715; succinate dehydrogenase iron-sulfur subunit: BSZ05_07710; succinate dehydrogenase subunit C: BSZ05_07705; succinate dehydrogenase subunit D: BSZ05_07700.
- L-Threonine <=> Glycine. L-Threonine <=> Glycine + Acetaldehyde (R00751, EC 4.1.2.48). Catalysed by threonine aldolase: BSZ05_23370.
- L-Threonine <=> 2-Oxobutanoate. L-Threonine <=> 2-Oxobutanoate + Ammonia (R00996, EC 4.3.1.19). Catalysed by threonine dehydratase: BSZ05_06200.
- Penicillin <=> Penicilloic acid. Penicillin + H2O <=> Penicilloic acid (R06363, EC 3.5.2.6). Catalysed by beta-lactamase class A: BSZ05_24300.
- Fe-coproporphyrin III <=> Coproporphyrin III. Fe-coproporphyrin III + 2 H+ <=> Coproporphyrin III + Fe2+ (R11329, EC 4.99.1.9). Catalysed by protoporphyrin/coproporphyrin ferrochelatase: BSZ05_02555.
- Aminofructose 6-phosphate <=> Iminoerythrose 4-phosphate. Aminofructose 6-phosphate + D-Ribose 5-phosphate <=> Iminoerythrose 4-phosphate + Sedoheptulose 7-phosphate (R06590, EC 2.2.1.1). Catalysed by transketolase: BSZ05_08515, BSZ05_16340, BSZ05_20725.
- AMP <=> ADP. ATP + AMP <=> 2 ADP (R00127, EC 2.7.4.3). Catalysed by adenylate kinase: BSZ05_02560.
- IMP <=> 1-(5'-Phosphoribosyl)-5-formamido-4-imidazolecarboxamide. IMP + H2O <=> 1-(5'-Phosphoribosyl)-5-formamido-4-imidazolecarboxamide (R01127, EC 3.5.4.10). Catalysed by phosphoribosylaminoimidazolecarboxamide formyltransferase / IMP cyclohydrolase: BSZ05_07295.
- IMP <=> Xanthosine 5'-phosphate. IMP + NAD+ + H2O <=> Xanthosine 5'-phosphate + NADH + H+ (R01130, EC 1.1.1.205). Catalysed by IMP dehydrogenase: BSZ05_03085.
- Xanthosine 5'-phosphate <=> Xanthine. Xanthosine 5'-phosphate + Diphosphate <=> Xanthine + 5-Phospho-alpha-D-ribose 1-diphosphate (R02142, EC 2.4.2.22, 2.4.2.8). Catalysed by hypoxanthine phosphoribosyltransferase: BSZ05_04115, BSZ05_18125; xanthine phosphoribosyltransferase: BSZ05_02340.
- Xanthosine 5'-phosphate <=> Xanthosine. Xanthosine 5'-phosphate + H2O <=> Xanthosine + Orthophosphate (R02719, EC 3.1.3.5). Catalysed by 5'-nucleotidase: BSZ05_22185; 5'/3'-nucleotidase: BSZ05_03875; 5'-nucleotidase / UDP-sugar diphosphatase: ushA (BSZ05_10730).
- Xanthosine <=> Xanthine. Xanthosine + Orthophosphate <=> Xanthine + alpha-D-Ribose 1-phosphate (R02297, EC 2.4.2.1). Catalysed by purine-nucleoside phosphorylase: BSZ05_09745, BSZ05_25585; purine/pyrimidine-nucleoside phosphorylase: BSZ05_24855.
- L-Asparagine <=> L-Aspartate. L-Asparagine + H2O <=> L-Aspartate + Ammonia (R00485, EC 3.5.1.1). Catalysed by L-asparaginase: BSZ05_01360; L-asparaginase / beta-aspartyl-peptidase: BSZ05_04715.
- Sulfate <=> Adenylyl sulfate. ATP + Sulfate <=> Diphosphate + Adenylyl sulfate (R00529, EC 2.7.7.4). Catalysed by sulfate adenylyltransferase subunit 1: BSZ05_08110; sulfate adenylyltransferase subunit 2: BSZ05_08105.
- L-Asparagine <=> L-Aspartate. ATP + L-Aspartate + L-Glutamine + H2O <=> AMP + Diphosphate + L-Asparagine + L-Glutamate (R00578, EC 6.3.5.4). Catalysed by asparagine synthase (glutamine-hydrolysing): BSZ05_02020, BSZ05_05030, asnB (BSZ05_09920).
- N-Acetylornithine <=> L-Ornithine. N-Acetylornithine + H2O <=> Acetate + L-Ornithine (R00669, EC 3.5.1.16). Catalysed by acetylornithine deacetylase: BSZ05_04910.
- Ethanol <=> Acetaldehyde. Ethanol + NAD+ <=> Acetaldehyde + NADH + H+ (R00754, EC 1.1.1.1). Catalysed by S-(hydroxymethyl)glutathione dehydrogenase / alcohol dehydrogenase: BSZ05_02920; acetaldehyde dehydrogenase / alcohol dehydrogenase: BSZ05_01265; alcohol dehydrogenase: BSZ05_12470, BSZ05_18960, BSZ05_25295.
- 5-Phosphoribosylamine <=> 5-Phospho-alpha-D-ribose 1-diphosphate. 5-Phosphoribosylamine + Diphosphate + L-Glutamate <=> L-Glutamine + 5-Phospho-alpha-D-ribose 1-diphosphate + H2O (R01072, EC 2.4.2.14). Catalysed by amidophosphoribosyltransferase: BSZ05_11525.
- L-Leucine <=> 4-Methyl-2-oxopentanoate. L-Leucine + 2-Oxoglutarate <=> 4-Methyl-2-oxopentanoate + L-Glutamate (R01090, EC 2.6.1.42). Catalysed by branched-chain amino acid aminotransferase: BSZ05_06190.
- Butanoyl-CoA <=> Crotonoyl-CoA. Butanoyl-CoA + NAD+ <=> Crotonoyl-CoA + NADH + H+ (R01171, EC 1.3.1.44). Catalysed by enoyl-[acyl-carrier protein] reductase / trans-2-enoyl-CoA reductase (NAD+): BSZ05_15985, BSZ05_23180.
- alpha-D-Glucose <=> beta-D-Glucose (R01602, EC 5.1.3.3). Catalysed by aldose 1-epimerase: BSZ05_09870, BSZ05_16265, BSZ05_23590.
- Apo-[acyl-carrier protein] <=> Acyl-carrier protein. CoA + Apo-[acyl-carrier protein] <=> Adenosine 3',5'-bisphosphate + Acyl-carrier protein (R01625, EC 2.7.8.7). Catalysed by holo-[acyl-carrier protein] synthase: BSZ05_08680.
- (S)-3-Hydroxybutanoyl-CoA <=> Acetoacetyl-CoA. (S)-3-Hydroxybutanoyl-CoA + NAD+ <=> Acetoacetyl-CoA + NADH + H+ (R01975, EC 1.1.1.35). Catalysed by 3-hydroxyacyl-CoA dehydrogenase / enoyl-CoA hydratase / 3-hydroxybutyryl-CoA epimerase: BSZ05_01580; 3-hydroxyacyl-CoA dehydrogenase / enoyl-CoA hydratase / 3-hydroxybutyryl-CoA epimerase / enoyl-CoA isomerase: BSZ05_06430.
- N-Acetylornithine <=> N-Acetyl-L-glutamate 5-semialdehyde. N-Acetylornithine + 2-Oxoglutarate <=> N-Acetyl-L-glutamate 5-semialdehyde + L-Glutamate (R02283, EC 2.6.1.11). Catalysed by acetylornithine/N-succinyldiaminopimelate aminotransferase: BSZ05_04795.
- Prunasin <=> Mandelonitrile. Prunasin + H2O <=> Mandelonitrile + D-Glucose (R02558, EC 3.2.1.21). Catalysed by beta-glucosidase: BSZ05_23995; beta-glucosidase: BSZ05_24170.
- Prunasin <=> Amygdalin. Prunasin + D-Glucose <=> Amygdalin + H2O (R02985, EC 3.2.1.21). Catalysed by beta-glucosidase: BSZ05_23995; beta-glucosidase: BSZ05_24170.
- (S)-3-Hydroxybutanoyl-CoA <=> Crotonoyl-CoA. (S)-3-Hydroxybutanoyl-CoA <=> Crotonoyl-CoA + H2O (R03026, EC 4.2.1.17). Catalysed by 3-hydroxyacyl-CoA dehydrogenase / enoyl-CoA hydratase / 3-hydroxybutyryl-CoA epimerase: BSZ05_01580; 3-hydroxyacyl-CoA dehydrogenase / enoyl-CoA hydratase / 3-hydroxybutyryl-CoA epimerase / enoyl-CoA isomerase: BSZ05_06430.
- Links (S)-2-Methylbutanoyl-CoA and CoA. (S)-2-Methylbutanoyl-CoA + Enzyme N6-(dihydrolipoyl)lysine <=> CoA + [Dihydrolipoyllysine-residue (2-methylpropanoyl)transferase] S-(2-methylbutanoyl)dihydrolipoyllysine (R03174, EC 2.3.1.168). Catalysed by 2-oxoisovalerate dehydrogenase E2 component (dihydrolipoyl transacylase): BSZ05_21850.
- 5-Phosphoribosylamine <=> 5'-Phosphoribosylglycinamide. ATP + 5-Phosphoribosylamine + Glycine <=> ADP + Orthophosphate + 5'-Phosphoribosylglycinamide (R04144, EC 6.3.4.13). Catalysed by phosphoribosylamine---glycine ligase: BSZ05_07290.
- 5'-Phosphoribosylglycinamide <=> 5'-Phosphoribosyl-N-formylglycinamide. 10-Formyltetrahydrofolate + 5'-Phosphoribosylglycinamide <=> Tetrahydrofolate + 5'-Phosphoribosyl-N-formylglycinamide (R04325, EC 2.1.2.2). Catalysed by phosphoribosylglycinamide formyltransferase 1: BSZ05_02705.
- 5'-Phosphoribosyl-N-formylglycinamide <=> 2-(Formamido)-N1-(5'-phosphoribosyl)acetamidine. ATP + 5'-Phosphoribosyl-N-formylglycinamide + L-Glutamine + H2O <=> ADP + Orthophosphate + 2-(Formamido)-N1-(5'-phosphoribosyl)acetamidine + L-Glutamate (R04463, EC 6.3.5.3). Catalysed by phosphoribosylformylglycinamidine synthase: BSZ05_02900.
- 2-(Formamido)-N1-(5'-phosphoribosyl)acetamidine <=> Aminoimidazole ribotide. ATP + 2-(Formamido)-N1-(5'-phosphoribosyl)acetamidine <=> ADP + Orthophosphate + Aminoimidazole ribotide (R04208, EC 6.3.3.1). Catalysed by phosphoribosylformylglycinamidine cyclo-ligase: BSZ05_02700.
- Aminoimidazole ribotide <=> 5-Carboxyamino-1-(5-phospho-D-ribosyl)imidazole. ATP + Aminoimidazole ribotide + HCO3- <=> ADP + Orthophosphate + 5-Carboxyamino-1-(5-phospho-D-ribosyl)imidazole (R07404, EC 6.3.4.18). Catalysed by 5-(carboxyamino)imidazole ribonucleotide synthase: BSZ05_06075.
- 5-Carboxyamino-1-(5-phospho-D-ribosyl)imidazole <=> 1-(5-Phospho-D-ribosyl)-5-amino-4-imidazolecarboxylate (R07405, EC 5.4.99.18). Catalysed by 5-(carboxyamino)imidazole ribonucleotide mutase: BSZ05_06070.
- 1-(5-Phospho-D-ribosyl)-5-amino-4-imidazolecarboxylate <=> 1-(5'-Phosphoribosyl)-5-amino-4-(N-succinocarboxamide)-imidazole. ATP + 1-(5-Phospho-D-ribosyl)-5-amino-4-imidazolecarboxylate + L-Aspartate <=> ADP + Orthophosphate + 1-(5'-Phosphoribosyl)-5-amino-4-(N-succinocarboxamide)-imidazole (R04591, EC 6.3.2.6). Catalysed by phosphoribosylaminoimidazole-succinocarboxamide synthase: BSZ05_15825.
- 1-(5'-Phosphoribosyl)-5-amino-4-(N-succinocarboxamide)-imidazole <=> 1-(5'-Phosphoribosyl)-5-amino-4-imidazolecarboxamide. 1-(5'-Phosphoribosyl)-5-amino-4-(N-succinocarboxamide)-imidazole <=> Fumarate + 1-(5'-Phosphoribosyl)-5-amino-4-imidazolecarboxamide (R04559, EC 4.3.2.2). Catalysed by adenylosuccinate lyase: BSZ05_11935.
- 1-(5'-Phosphoribosyl)-5-amino-4-imidazolecarboxamide <=> 1-(5'-Phosphoribosyl)-5-formamido-4-imidazolecarboxamide. 10-Formyltetrahydrofolate + 1-(5'-Phosphoribosyl)-5-amino-4-imidazolecarboxamide <=> Tetrahydrofolate + 1-(5'-Phosphoribosyl)-5-formamido-4-imidazolecarboxamide (R04560, EC 2.1.2.3). Catalysed by phosphoribosylaminoimidazolecarboxamide formyltransferase / IMP cyclohydrolase: BSZ05_07295.
- 5'-Phosphoribosylglycinamide <=> 5'-Phosphoribosyl-N-formylglycinamide. Formate + ATP + 5'-Phosphoribosylglycinamide <=> ADP + Orthophosphate + 5'-Phosphoribosyl-N-formylglycinamide (R06974, EC 6.3.1.21). Catalysed by phosphoribosylglycinamide formyltransferase 2: BSZ05_14320.
- (2S,3S)-3-Hydroxy-2-methylbutanoyl-CoA <=> 2-Methylacetoacetyl-CoA. (2S,3S)-3-Hydroxy-2-methylbutanoyl-CoA + NAD+ <=> 2-Methylacetoacetyl-CoA + NADH + H+ (R04203, EC 1.1.1.35). Catalysed by 3-hydroxyacyl-CoA dehydrogenase / enoyl-CoA hydratase / 3-hydroxybutyryl-CoA epimerase: BSZ05_01580; 3-hydroxyacyl-CoA dehydrogenase / enoyl-CoA hydratase / 3-hydroxybutyryl-CoA epimerase / enoyl-CoA isomerase: BSZ05_06430.
- (2S,3S)-3-Hydroxy-2-methylbutanoyl-CoA <=> 2-Methylbut-2-enoyl-CoA. (2S,3S)-3-Hydroxy-2-methylbutanoyl-CoA <=> 2-Methylbut-2-enoyl-CoA + H2O (R04204, EC 4.2.1.17). Catalysed by 3-hydroxyacyl-CoA dehydrogenase / enoyl-CoA hydratase / 3-hydroxybutyryl-CoA epimerase: BSZ05_01580; 3-hydroxyacyl-CoA dehydrogenase / enoyl-CoA hydratase / 3-hydroxybutyryl-CoA epimerase / enoyl-CoA isomerase: BSZ05_06430.
- 2-Octaprenyl-6-methoxy-1,4-benzoquinone <=> 2-Octaprenyl-3-methyl-6-methoxy-1,4-benzoquinone. 2-Octaprenyl-6-methoxy-1,4-benzoquinone + S-Adenosyl-L-methionine <=> 2-Octaprenyl-3-methyl-6-methoxy-1,4-benzoquinone + S-Adenosyl-L-homocysteine (R04990). Catalysed by demethylmenaquinone methyltransferase / 2-methoxy-6-polyprenyl-1,4-benzoquinol methylase: BSZ05_06935.
- 2-Octaprenyl-3-methyl-5-hydroxy-6-methoxy-1,4-benzoquinone <=> Ubiquinone-8. 2-Octaprenyl-3-methyl-5-hydroxy-6-methoxy-1,4-benzoquinone + S-Adenosyl-L-methionine <=> Ubiquinone-8 + S-Adenosyl-L-homocysteine (R05614, EC 2.1.1.64). Catalysed by 2-polyprenyl-6-hydroxyphenyl methylase / 3-demethylubiquinone-9 3-methyltransferase: BSZ05_12830.
- Links Sinigrin and Sinigrin-6-phosphate. Sinigrin + Protein N(pi)-phospho-L-histidine <=> Sinigrin-6-phosphate + Protein histidine (R13791, EC 2.7.1.-). Catalysed by beta-glucoside PTS system EIICBA component: BSZ05_24380.
- UDP-glucose <=> D-Glucose 1-phosphate. UTP + D-Glucose 1-phosphate <=> Diphosphate + UDP-glucose (R00289, EC 2.7.7.9). Catalysed by UTP--glucose-1-phosphate uridylyltransferase: BSZ05_08910; UTP---glucose-1-phosphate uridylyltransferase: BSZ05_13740.
- D-Fructose <=> D-Fructose 6-phosphate. ATP + D-Fructose <=> ADP + D-Fructose 6-phosphate (R00760, EC 2.7.1.4). Catalysed by fructokinase: BSZ05_19125, BSZ05_24845.
- Sucrose 6'-phosphate <=> Sucrose. Sucrose 6'-phosphate + H2O <=> Sucrose + Orthophosphate (R00805, EC 3.1.3.24). Catalysed by sucrose-6-phosphatase: BSZ05_23475.
- Sucrose <=> D-Fructose. Sucrose + H2O <=> D-Fructose + D-Glucose (R00801, EC 3.2.1.20, 3.2.1.26). Catalysed by alpha-glucosidase: BSZ05_01435, BSZ05_18725; beta-fructofuranosidase: BSZ05_00375, BSZ05_03955, BSZ05_18080.
- (S)-3-Methyl-2-oxopentanoic acid + Enzyme N6-(lipoyl)lysine <=> [Dihydrolipoyllysine-residue (2-methylpropanoyl)transferase] S-(2-methylbutanoyl)dihydrolipoyllysine + CO2 (R04225, EC 1.2.4.4). Catalysed by 2-oxoisovalerate dehydrogenase E1 component subunit alpha: BSZ05_21860; 2-oxoisovalerate dehydrogenase E1 component subunit beta: BSZ05_21855.
- Enzyme N6-(dihydrolipoyl)lysine + NAD+ <=> Enzyme N6-(lipoyl)lysine + NADH + H+ (R07618, EC 1.8.1.4). Catalysed by dihydrolipoyl dehydrogenase: BSZ05_04125, BSZ05_17780.
- Sinigrin-6-phosphate + H2O <=> Allyl isothiocyanate + Sulfate + D-Glucose 6-phosphate (R13792, EC 3.2.1.86). Catalysed by 6-phospho-beta-glucosidase: BSZ05_17545, BSZ05_17565, BSZ05_24150, BSZ05_24530, BSZ05_24835.

[Other genes on the map]
- BSZ05_05655: thiosulfate sulfurtransferase [K02439; EC 2.8.1.1]
- BSZ05_11660: phosphate acyltransferase [K03621; EC 2.3.1.274]
- BSZ05_19095: N-carbamoylputrescine amidase [K12251; EC 3.5.1.53]
- BSZ05_19235: acyltransferase [K12251; EC 3.5.1.53]
- BSZ05_09645: SCP2 domain-containing protein [K24843]

[Modules complete in this genome]
- Valine/isoleucine biosynthesis, pyruvate => valine / 2-oxobutanoate => isoleucine (M00019)
- Cysteine biosynthesis, serine => cysteine (M00021)
- Shikimate pathway, phosphoenolpyruvate + erythrose-4P => chorismate (M00022)
- Tryptophan biosynthesis, chorismate => tryptophan (M00023)
- Phenylalanine biosynthesis, chorismate => phenylpyruvate => phenylalanine (M00024)
- Riboflavin biosynthesis, plants and bacteria, GTP => riboflavin/FMN/FAD (M00125)
- C10-C20 isoprenoid biosynthesis, bacteria (M00364)
- Histidine biosynthesis, PRPP => histidine (M00026)
- Glyoxylate cycle (M00012)
- Menaquinone biosynthesis, chorismate (+ polyprenyl-PP) => menaquinol (M00116)
- Ubiquinone biosynthesis, prokaryotes, chorismate (+ polyprenyl-PP) => ubiquinol (M00117)
- Threonine biosynthesis, aspartate => homoserine => threonine (M00018)
- Heme biosynthesis, plants and bacteria, glutamate => heme (M00121)
- C5 isoprenoid biosynthesis, non-mevalonate pathway (M00096)
- Leucine biosynthesis, 2-oxoisovalerate => 2-oxoisocaproate (M00432)
- dTDP-L-Rha biosynthesis, Glc-1P => dTDP-L-Rha (M00793)
- Aerobactin biosynthesis, lysine => aerobactin (M00918)
- Ubiquinone biosynthesis, O2-independent, prokaryotes, chorismate (+ polyprenyl-PP) => ubiquinol (M00989)
